Sphingolipid metabolism in Mycolicibacterium wolinskyi
Subsystem of 59750.5 (emmamglass/ProbioticsAndWomensHealth), a genome-scale metabolic model of Mycolicibacterium wolinskyi. It holds 3 reactions and 11 genes.
The model file names no subsystems; reactions are grouped by the subsystem or pathway that their identifiers have in BiGG, VMH, KEGG or MetaCyc, so a group may be only a fragment of its pathway.
Gene identifiers with a prefix, such as ttj:TTHB032, appear to be sequence matches in KEGG and can belong to other species.

1. R06099, EC 3.2.1.23
   LacCer + H2O ⇌ alpha-D-Galactose + Glucocerebroside  (cytosol)
   Genes: ttj:TTHB032 or myn:MyAD_22655 or vbh:CMV30_05015

2. Sulfatide sulfohydrolase, EC 3.1.6.1, 3.1.6.8
   Sulfatide + H2O ⇌ Cerebroside + Sulfate + H+  (cytosol)
   Genes: vir:X953_15095 or gba:J421_2225 or plw:D5F53_27840 or zga:ZOBELLIA_3513 or saci:Sinac_5410 or fmr:Fuma_05626 or bcel:BcellWH2_01846

3. N-Acylsphingosine amidohydrolase, EC 3.5.1.23
   Ceramide + H2O ⇌ Sphingoid + Fatty acid  (cytosol)
   Genes: nfr:ERS450000_03561

Genes: ttj:TTHB032, myn:MyAD_22655, vbh:CMV30_05015, vir:X953_15095, gba:J421_2225, plw:D5F53_27840, zga:ZOBELLIA_3513, saci:Sinac_5410, fmr:Fuma_05626, bcel:BcellWH2_01846, nfr:ERS450000_03561